# Cardiolipin Biosynthesis CL(16:0/i-18:0/a-21:0/i-22:0) (SMP0208986)

Organism: Homo sapiens
Category: Metabolite Pathway / Metabolic

## Reactions among these elements
1. Dihydroxyacetone phosphate + NADH => Glycerol 3-phosphate + NAD; catalysed by Glycerol-3-phosphate dehydrogenase [NAD(+)], cytoplasmic (GPD1)

## Proteins
Glycerol-3-phosphate dehydrogenase [NAD(+)], cytoplasmic (GPD1, P21695); 1-Acyl-sn-glycerol-3-phosphate acyltransferase epsilon (AGPAT5, Q9NUQ2); Phosphatidate cytidylyltransferase 2 (CDS2, O95674); CDP-diacylglycerol--glycerol-3-phosphate 3-phosphatidyltransferase, mitochondrial (PGS1, Q32NB8); Phosphatidylglycerophosphatase and protein-tyrosine phosphatase 1 (PTPMT1, Q8WUK0); Cardiolipin synthase (CRLS1, Q9UJA2); Glycerol-3-phosphate acyltransferase

## Genes in the diagram
GPAM

## Metabolites
CDP-DG(a-21:0/i-22:0); Coenzyme A; Cytidine monophosphate; Cytidine triphosphate; Dihydroxyacetone phosphate; Glycerol 3-phosphate; Hydrogen Ion; Isooctadecanoyl-CoA; LysoPA(16:0/0:0); NAD; NADH; PG(16:0/16:0); Phosphate; Pyrophosphate; Water

## Summary
Cardiolipin (CL) is an important component of the inner mitochondrial membrane where it constitutes about 20% of the total lipid composition. It is essential for the optimal function of numerous enzymes that are involved in mitochondrial energy metabolism (Wikipedia). Cardiolipin biosynthesis occurs mainly in the mitochondria, but there also exists an alternative synthesis route for CDP-diacylglycerol that takes place in the endoplasmic reticulum. This second route may supplement this pathway. All membrane-localized enzymes are coloured dark green in the image. First, dihydroxyacetone phosphate (or glycerone phosphate) from glycolysis is used by the cytosolic enzyme glycerol-3-phosphate dehydrogenase [NAD(+)] to synthesize sn-glycerol 3-phosphate. Second, the mitochondrial outer membrane enzyme glycerol-3-phosphate acyltransferase esterifies an acyl-group to the sn-1 position of sn-glycerol 3-phosphate to form 1-acyl-sn-glycerol 3-phosphate (lysophosphatidic acid or LPA). Third, the enzyme 1-acyl-sn-glycerol-3-phosphate acyltransferase converts LPA into phosphatidic acid (PA or 1,2-diacyl-sn-glycerol 3-phosphate) by esterifying an acyl-group to the sn-2 position of the glycerol backbone. PA is then transferred to the inner mitochondrial membrane to continue cardiolipin synthesis. Fourth, magnesium-dependent phosphatidate cytidylyltransferase catalyzes the conversion of PA into CDP-diacylglycerol. Fifth, CDP-diacylglycerol--glycerol-3-phosphate 3-phosphatidyltransferase synthesizes phosphatidylglycerophosphate (PGP). Sixth, phosphatidylglycerophosphatase and protein-tyrosine phosphatase dephosphorylates PGP to form phosphatidylglycerol (PG). Last, cardiolipin synthase catalyzes the synthesis of cardiolipin by transferring a phosphatidyl group from a second CDP-diacylglycerol to PG. It requires a divalent metal cation cofactor.

## References
PMID 16678169, PMID 21173190, PMID 22409430, PMID 18238778, PMID 16460752, PMID 24549054, PMID 7772607, PMID 14702039, PMID 17974005